A KEGG organism pathway
Organism: Chlamydia trachomatis RC-F(s)/342 (Prokaryotes > Bacteria > Chlamydiota > Chlamydia)
The steps and any description are KEGG's general ones. This genome's genes are matched to them by orthology.

Reactions
  Sulfite => Hydrogen sulfide. Hydrogen sulfide + 3 NADP+ + 3 H2O <=> Sulfite + 3 NADPH + 3 H+ (R00858, EC 1.8.1.2). Catalysed by sulfite reductase (NADPH) flavoprotein alpha-component: CTRC342_02305.

The pathway described above: Sulfur cycle - Chlamydia trachomatis RC-F(s)/342
KEGG pathway ctfs01320
Class: Pathway map
